Listeria innocua Clip11262 SEED model (ModelSEED/ProjectNotebooks): Cobalamin synthesis
Organism: Listeria innocua Clip11262
5 reactions and 5 genes.

1. alpha-ribazole 5-phosphate phosphatase (rxn03150), EC 3.1.3.73
   H2O + alpha-Ribazole 5'-phosphate → Phosphate + H+ + alpha-Ribazole  (cytosol)
   Genes: peg.1103

2. Adenosylcobalamin 5'-phosphate synthase (rxn03538), EC 2.7.8.26
   alpha-Ribazole + Adenosylcobinamide-GDP ⇌ GMP + Calomide  (cytosol)
   Genes: peg.1102

3. Adenosyl cobinamide phosphate guanyltransferase (rxn03537), EC 2.7.7.62
   GTP + H+ + Adenosyl cobinamide phosphate ⇌ PPi + Adenosylcobinamide-GDP  (cytosol)
   Genes: peg.1101

4. L-threonine-O-3-phosphate carboxy-lyase (rxn04385), EC 4.1.1.81
   H+ + L-Threonine phosphate → CO2 + (R)-1-Aminopropan-2-yl phosphate  (cytosol)
   Genes: peg.1123

5. adenosylcobyric acid synthase (glutamine-hydrolysing) (rxn03540), EC 6.3.5.10
   4 H2O + 4 ATP + 4 L-Glutamine + Adenosyl cobyrinate diamide ⇌ 4 ADP + 4 Phosphate + 4 L-Glutamate + 4 H+ + Adenosylcobyric acid  (cytosol)
   Genes: peg.1161